A KEGG organism pathway
Organism: Rhodococcus sp. PBTS 1 (Prokaryotes > Bacteria > Actinomycetota > Rhodococcus)
Genes are placed on KEGG's reference pathway by orthology. The organism may not use every step.

Reaction sequence 1:
(1) Acetyl-CoA + Oxaloacetate <=> Citrate. Citrate + CoA <=> Acetyl-CoA + H2O + Oxaloacetate (R00351, EC 2.3.3.1). Catalysed by citrate synthase: gltA2 (A3Q40_02724), citA (A3Q40_02732).
(2) Citrate <=> Isocitrate. Citrate <=> cis-Aconitate + H2O (R01325, EC 4.2.1.3). Catalysed by aconitate hydratase: acnA (A3Q40_01672). Then: Isocitrate <=> cis-Aconitate + H2O (R01900, EC 4.2.1.3). Catalysed by aconitate hydratase: acnA. Alternatively: Citrate <=> Isocitrate (R01324, EC 4.2.1.3). Catalysed by aconitate hydratase: acnA.
(3) Isocitrate => 2-Oxoglutarate. Isocitrate + NADP+ <=> Oxalosuccinate + NADPH + H+ (R01899, EC 1.1.1.42). Catalysed by isocitrate dehydrogenase: icd (A3Q40_00661). Then: Oxalosuccinate <=> 2-Oxoglutarate + CO2 (R00268, EC 1.1.1.42). Catalysed by isocitrate dehydrogenase: icd. Alternatively: Isocitrate + NADP+ <=> 2-Oxoglutarate + CO2 + NADPH + H+ (R00267, EC 1.1.1.42). Catalysed by isocitrate dehydrogenase: icd.
(4) 2-Oxoglutarate + Enzyme N6-(lipoyl)lysine => [Dihydrolipoyllysine-residue succinyltransferase] S-succinyldihydrolipoyllysine. 2-Oxoglutarate + Thiamin diphosphate <=> 3-Carboxy-1-hydroxypropyl-ThPP + CO2 (R00621, EC 1.2.4.2). Catalysed by multifunctional 2-oxoglutarate metabolism enzyme: kgd (A3Q40_02271). Then: 3-Carboxy-1-hydroxypropyl-ThPP + Enzyme N6-(lipoyl)lysine <=> [Dihydrolipoyllysine-residue succinyltransferase] S-succinyldihydrolipoyllysine + Thiamin diphosphate (R03316, EC 1.2.4.2). Catalysed by multifunctional 2-oxoglutarate metabolism enzyme: kgd. Alternatively: 2-Oxoglutarate + Enzyme N6-(lipoyl)lysine <=> [Dihydrolipoyllysine-residue succinyltransferase] S-succinyldihydrolipoyllysine + CO2 (R01700, EC 1.2.4.2). Catalysed by multifunctional 2-oxoglutarate metabolism enzyme: kgd.
(5) [Dihydrolipoyllysine-residue succinyltransferase] S-succinyldihydrolipoyllysine <=> Succinyl-CoA + Enzyme N6-(dihydrolipoyl)lysine. Succinyl-CoA + Enzyme N6-(dihydrolipoyl)lysine <=> CoA + [Dihydrolipoyllysine-residue succinyltransferase] S-succinyldihydrolipoyllysine (R02570, EC 2.3.1.61). Catalysed by multifunctional 2-oxoglutarate metabolism enzyme: kgd.
(6) Enzyme N6-(dihydrolipoyl)lysine <=> Enzyme N6-(lipoyl)lysine. Enzyme N6-(dihydrolipoyl)lysine + NAD+ <=> Enzyme N6-(lipoyl)lysine + NADH + H+ (R07618, EC 1.8.1.4). Catalysed by dihydrolipoyl dehydrogenase: lpdC (A3Q40_00189).
(7) Succinyl-CoA <=> Succinate. ATP + Succinate + CoA <=> ADP + Orthophosphate + Succinyl-CoA (R00405, EC 6.2.1.5). Catalysed by succinyl-CoA synthetase alpha subunit: sucD (A3Q40_02632); succinyl-CoA synthetase beta subunit: sucC (A3Q40_02633).
(8) Succinate <=> Fumarate. Quinone + Succinate <=> Hydroquinone + Fumarate (R02164, EC 1.3.5.1). Catalysed by succinate dehydrogenase flavoprotein subunit: sdhA (A3Q40_02112); succinate dehydrogenase iron-sulfur subunit: sdhB (A3Q40_02113); succinate dehydrogenase cytochrome b subunit: sdhC (A3Q40_02110); succinate dehydrogenase membrane anchor subunit: A3Q40_02111.
(9) Fumarate <=> (S)-Malate. (S)-Malate <=> Fumarate + H2O (R01082, EC 4.2.1.2). Catalysed by fumarate hydratase, class II: fumC (A3Q40_02384).
(10) (S)-Malate => Oxaloacetate. (S)-Malate + Quinone <=> Oxaloacetate + Hydroquinone (R00361, EC 1.1.5.4). Catalysed by malate dehydrogenase (quinone): mqo (A3Q40_01398).

Reaction sequence 2:
(1) Pyruvate + Thiamin diphosphate => 2-(alpha-Hydroxyethyl)thiamine diphosphate. Pyruvate + Thiamin diphosphate <=> 2-(alpha-Hydroxyethyl)thiamine diphosphate + CO2 (R00014, EC 1.2.4.1). Catalysed by pyruvate dehydrogenase E1 component: aceE_1 (A3Q40_01114), aceE_2 (A3Q40_02464).
(2) 2-(alpha-Hydroxyethyl)thiamine diphosphate + Enzyme N6-(lipoyl)lysine <=> [Dihydrolipoyllysine-residue acetyltransferase] S-acetyldihydrolipoyllysine + Thiamin diphosphate (R03270, EC 1.2.4.1). Catalysed by pyruvate dehydrogenase E1 component: aceE_1, aceE_2.
(3) [Dihydrolipoyllysine-residue acetyltransferase] S-acetyldihydrolipoyllysine <=> Acetyl-CoA + Enzyme N6-(dihydrolipoyl)lysine. Acetyl-CoA + Enzyme N6-(dihydrolipoyl)lysine <=> CoA + [Dihydrolipoyllysine-residue acetyltransferase] S-acetyldihydrolipoyllysine (R02569, EC 2.3.1.12). Catalysed by pyruvate dehydrogenase E2 component (dihydrolipoyllysine-residue acetyltransferase): dlaT (A3Q40_01156).
* Alternative to steps 1-3: Pyruvate => Acetyl-CoA. Pyruvate + CoA + NAD+ <=> Acetyl-CoA + CO2 + NADH + H+ (R00209, EC 1.2.1.104). Catalysed by pyruvate dehydrogenase E1 component: aceE_1, aceE_2; dihydrolipoyl dehydrogenase: lpdC; pyruvate dehydrogenase E2 component (dihydrolipoyllysine-residue acetyltransferase): dlaT.
(4) Enzyme N6-(dihydrolipoyl)lysine <=> Enzyme N6-(lipoyl)lysine. Reaction R07618 (lpdC), as in step 6 of reaction sequence 1.

Further reactions:
* Oxaloacetate => Phosphoenolpyruvate. GTP + Oxaloacetate <=> GDP + Phosphoenolpyruvate + CO2 (R00431, EC 4.1.1.32). Catalysed by phosphoenolpyruvate carboxykinase (GTP): pckG (A3Q40_00043).
* Oxaloacetate => Phosphoenolpyruvate. ITP + Oxaloacetate <=> IDP + Phosphoenolpyruvate + CO2 (R00726, EC 4.1.1.32). Catalysed by phosphoenolpyruvate carboxykinase (GTP): pckG.
* Pyruvate => Oxaloacetate. ATP + Pyruvate + HCO3- <=> ADP + Orthophosphate + Oxaloacetate (R00344, EC 6.4.1.1). Catalysed by pyruvate carboxylase: cfiB (A3Q40_01329).

The pathway described above: Citrate cycle (TCA cycle) - Rhodococcus sp. PBTS 1
KEGG pathway rhu00020
Class: Metabolism > Carbohydrate metabolism

Modules complete in this genome:
* Citrate cycle, first carbon oxidation, oxaloacetate => 2-oxoglutarate (M00010)
* Citrate cycle, second carbon oxidation, 2-oxoglutarate => oxaloacetate (M00011)
* Gluconeogenesis, oxaloacetate => fructose-6P (M00003)
* Citrate cycle (TCA cycle, Krebs cycle) (M00009)
* Pyruvate oxidation, pyruvate => acetyl-CoA (M00307)
